One subsystem of Saccharomyces cerevisiae-M-839.6428285154482 (SandraCastilloPriego/CarveFungi), a genome-scale metabolic model of Saccharomyces cerevisiae: 12 reactions and 9 genes.
The model file names no subsystems; reactions are grouped by the subsystem or pathway that their identifiers have in BiGG, VMH, KEGG or MetaCyc, so a group may be only a fragment of its pathway.

reaction | equation | compartment | EC | gene rule | PMID
protoporphyrinogen-IX:oxygen oxidoreductase (1.3.3.4) | 3 dioxygen + protoporphyrinogen(2-) -> 3 hydrogen peroxide + protoporphyrin(2-) | mitochondrion | 1.3.3.4 | NP_010930.1 | -
protoheme ferro-lyase (protoporphyrin-forming) (4.99.1.1) | iron(2+) + protoporphyrin(2-) -> 2 H+ + ferroheme b | mitochondrion | 4.99.1.1 | NP_014819.3 | -
Cytochrome c apocytochrome-c-lyase (4.4.1.17) | ferroheme b <-> ferrocytochrome c | mitochondrion | 4.4.1.17 | - | -
5-aminolevulinate hydro-lyase (adding 5-aminolevulinate and cyclizing porphobilinogen-forming) (4.2.1.24 | 2 5-amino-4-oxopentanoate + H+ -> 2 water + porphobilinogen(1-) | cytosol | 4.2.1.24 | NP_011475.1 | -
porphobilinogen:(4-[2-carboxyethyl]-3-[carboxymethyl]pyrrol-2-yl)methyltransferase (hydrolysing) (2.5.1.61) | water + 4 porphobilinogen(1-) -> hydroxymethylbilane + 4 ammonium | cytosol | 2.5.1.61 | NP_010076.1 | -
Hydroxymethylbilane hydro-lyase(cyclizing) (4.2.1.75) | hydroxymethylbilane -> water + uroporphyrinogen III(8-) | cytosol | 4.2.1.75 | NP_014921.1 | -
S-adenosyl-L-methionine:uroporphyrin-III C-methyltransferase (2.1.1.107) | 2 S-adenosyl-L-methionine zwitterion + uroporphyrinogen III(8-) -> 2 S-adenosyl-L-homocysteine zwitterion + dihydrosirohydrochlorin + 4 H+ | cytosol | 2.1.1.107 | - | -
S-Adenosyl-L-methionine:uroporphyrin-III C-methyltransferase (1.3.1.76) | dihydrosirohydrochlorin + NAD(1-) -> H+ + NADH(2-) + sirohydrochlorin(8-) | cytosol | 1.3.1.76 | NP_009772.1 | -
S-Adenosyl-L-methionine:uroporphyrin-III C-methyltransferase (4.99.1.4) | iron(2+) + sirohydrochlorin(8-) -> 2 H+ + siroheme(8-) | cytosol | 4.99.1.4 | NP_009772.1 | -
Uroporphyrinogen-III carboxy-lyase (4.1.1.37) | 4 H+ + uroporphyrinogen III(8-) -> 4 carbon dioxide + coproporphyrinogen III(4-) | cytosol | 4.1.1.37 | NP_010332.3 | -
Coproporphyrinogen:oxygen oxidoreductase(decarboxylating) (1.3.3.3) | coproporphyrinogen III(4-) + 2 H+ + dioxygen -> 2 carbon dioxide + 2 water + protoporphyrinogen(2-) | cytosol | 1.3.3.3 | NP_010329.1 | -
L-glutamate:tRNA(Glu) ligase (AMP-forming) (6.1.1.17|6.1.1.24) | ATP(4-) + L-glutamate + tRNA(Glu) -> AMP(2-) + Glu-tRNA(Glu) + diphosphate(3-) | cytosol | 6.1.1.17, 6.1.1.24 | NP_011269.2 | -

Genes: NP_009772.1, NP_010329.1, NP_010930.1, NP_010076.1, NP_010332.3, NP_011475.1, NP_014921.1, NP_014819.3, NP_011269.2

Subsystem: Porphyrin and chlorophyll metabolism